Cardiolipin Biosynthesis CL(i-15:0/17:0/17:0/17:0) (SMP0691308)

Organism: Rattus norvegicus
Category: Metabolite Pathway / Metabolic
Propagated by homology from SMP0237591

Summary
Cardiolipin (CL) is an important component of the inner mitochondrial membrane where it constitutes about 20% of the total lipid composition. It is essential for the optimal function of numerous enzymes that are involved in mitochondrial energy metabolism (Wikipedia). Cardiolipin biosynthesis occurs mainly in the mitochondria, but there also exists an alternative synthesis route for CDP-diacylglycerol that takes place in the endoplasmic reticulum. This second route may supplement this pathway. All membrane-localized enzymes are coloured dark green in the image. First, dihydroxyacetone phosphate (or glycerone phosphate) from glycolysis is used by the cytosolic enzyme glycerol-3-phosphate dehydrogenase [NAD(+)] to synthesize sn-glycerol 3-phosphate. Second, the mitochondrial outer membrane enzyme glycerol-3-phosphate acyltransferase esterifies an acyl-group to the sn-1 position of sn-glycerol 3-phosphate to form 1-acyl-sn-glycerol 3-phosphate (lysophosphatidic acid or LPA). Third, the enzyme 1-acyl-sn-glycerol-3-phosphate acyltransferase converts LPA into phosphatidic acid (PA or 1,2-diacyl-sn-glycerol 3-phosphate) by esterifying an acyl-group to the sn-2 position of the glycerol backbone. PA is then transferred to the inner mitochondrial membrane to continue cardiolipin synthesis. Fourth, magnesium-dependent phosphatidate cytidylyltransferase catalyzes the conversion of PA into CDP-diacylglycerol. Fifth, CDP-diacylglycerol--glycerol-3-phosphate 3-phosphatidyltransferase synthesizes phosphatidylglycerophosphate (PGP). Sixth, phosphatidylglycerophosphatase and protein-tyrosine phosphatase dephosphorylates PGP to form phosphatidylglycerol (PG). Last, cardiolipin synthase catalyzes the synthesis of cardiolipin by transferring a phosphatidyl group from a second CDP-diacylglycerol to PG. It requires a divalent metal cation cofactor.

References
PMID 15057822, PMID 22673903, PMID 15489334, PMID 15632090